Metabolic pathways - Thermospira aquatica (part 3 of 3)
KEGG pathway taqu01100
Organism: Thermospira aquatica (Prokaryotes > Bacteria > Spirochaetota > Thermospira)
Derived from the reference map by orthology, which does not show that the pathway is active here.
Only part of this genome's gene assignments is listed here.

[Further reactions]
  Thiamin monophosphate <=> Thiamine. Thiamin monophosphate + H2O <=> Thiamine + Orthophosphate (R02135, EC 3.1.3.1). Catalysed by alkaline phosphatase: KDW03_00005.
  Dethiobiotin <=> Biotin. Dethiobiotin + Sulfur donor + 2 S-Adenosyl-L-methionine + 2 e- + 2 H+ <=> Biotin + 2 L-Methionine + 2 5'-Deoxyadenosine (R01078, EC 2.8.1.6). Catalysed by biotin synthase: bioB (KDW03_06830), hydE (KDW03_08630).
  7,8-Dihydroneopterin 3'-triphosphate <=> 6-Pyruvoyltetrahydropterin. 7,8-Dihydroneopterin 3'-triphosphate <=> 6-Pyruvoyltetrahydropterin + Triphosphate (R04286, EC 4.2.3.12). Catalysed by 6-pyruvoyltetrahydropterin/6-carboxytetrahydropterin synthase: queD.
  D-Fructose 6-phosphate <=> D-Glucosamine 6-phosphate. L-Glutamine + D-Fructose 6-phosphate <=> L-Glutamate + D-Glucosamine 6-phosphate (R00768, EC 2.6.1.16). Catalysed by glutamine---fructose-6-phosphate transaminase (isomerizing): glmS (KDW03_11960).
  UDP-N-acetyl-alpha-D-glucosamine <=> UDP-N-acetyl-3-(1-carboxyvinyl)-D-glucosamine. Phosphoenolpyruvate + UDP-N-acetyl-alpha-D-glucosamine <=> UDP-N-acetyl-3-(1-carboxyvinyl)-D-glucosamine + Orthophosphate (R00660, EC 2.5.1.7). Catalysed by UDP-N-acetylglucosamine 1-carboxyvinyltransferase: murA (KDW03_00025).
  Chorismate <=> Anthranilate. Chorismate + Ammonia <=> Anthranilate + Pyruvate + H2O (R00985, EC 4.1.3.27). Catalysed by anthranilate synthase component I: trpE (KDW03_11625); anthranilate synthase/phosphoribosyltransferase: trpD (KDW03_11615).
  Chorismate <=> Anthranilate. Chorismate + L-Glutamine <=> Anthranilate + Pyruvate + L-Glutamate (R00986, EC 4.1.3.27). Catalysed by anthranilate synthase component I: trpE; anthranilate synthase/phosphoribosyltransferase: trpD.
  Anthranilate <=> N-(5-Phospho-D-ribosyl)anthranilate. N-(5-Phospho-D-ribosyl)anthranilate + Diphosphate <=> Anthranilate + 5-Phospho-alpha-D-ribose 1-diphosphate (R01073, EC 2.4.2.18). Catalysed by anthranilate synthase/phosphoribosyltransferase: trpD.
  Indoleglycerol phosphate <=> L-Tryptophan. L-Serine + Indoleglycerol phosphate <=> L-Tryptophan + D-Glyceraldehyde 3-phosphate + H2O (R02722, EC 4.2.1.20). Catalysed by tryptophan synthase beta chain: trpB, KDW03_04075.
  (2R)-3-Sulfolactate <=> 3-Sulfopyruvate. (2R)-3-Sulfolactate + NAD+ <=> 3-Sulfopyruvate + NADH + H+ (R07136, EC 1.1.1.337). Catalysed by L-2-hydroxycarboxylate dehydrogenase (NAD+): KDW03_08540.
  L-Tyrosine <=> 3-(4-Hydroxyphenyl)pyruvate. L-Tyrosine + 2-Oxoglutarate <=> 3-(4-Hydroxyphenyl)pyruvate + L-Glutamate (R00734, EC 2.6.1.1). Catalysed by aspartate aminotransferase: KDW03_11980.
  O-Phospho-L-homoserine <=> L-Threonine. O-Phospho-L-homoserine + H2O <=> L-Threonine + Orthophosphate (R01466, EC 4.2.3.1). Catalysed by threonine synthase: KDW03_08730.
  UDP-2-acetamido-2-deoxy-alpha-D-ribo-hex-3-uluronate <=> UDP-2-acetamido-3-amino-2,3-dideoxy-alpha-D-glucuronate. UDP-2-acetamido-2-deoxy-alpha-D-ribo-hex-3-uluronate + L-Glutamate <=> UDP-2-acetamido-3-amino-2,3-dideoxy-alpha-D-glucuronate + 2-Oxoglutarate (R10141, EC 2.6.1.98). Catalysed by UDP-2-acetamido-2-deoxy-ribo-hexuluronate aminotransferase: KDW03_10220.
  1D-myo-Inositol 3-phosphate <=> myo-Inositol. 1D-myo-Inositol 3-phosphate + H2O <=> myo-Inositol + Orthophosphate (R01187, EC 3.1.3.25). Catalysed by myo-inositol-1(or 4)-monophosphatase: KDW03_08385.
  L-Arginine <=> Agmatine. L-Arginine <=> Agmatine + CO2 (R00566, EC 4.1.1.19). Catalysed by arginine decarboxylase: speA (KDW03_04805).
  (S)-1-Pyrroline-5-carboxylate <=> L-Proline. L-Proline + NAD+ <=> (S)-1-Pyrroline-5-carboxylate + NADH + H+ (R01248, EC 1.5.1.2). Catalysed by pyrroline-5-carboxylate reductase: proC.
  dTDP-4-oxo-6-deoxy-D-glucose <=> dTDP-4-amino-4,6-dideoxy-D-galactose. dTDP-4-amino-4,6-dideoxy-D-galactose + 2-Oxoglutarate <=> dTDP-4-oxo-6-deoxy-D-glucose + L-Glutamate (R04438, EC 2.6.1.59). Catalysed by dTDP-4-amino-4,6-dideoxygalactose transaminase: rffA (KDW03_03305).
  3-Phospho-D-glycerate <=> 3-Phosphonooxypyruvate. 3-Phospho-D-glycerate + NAD+ <=> 3-Phosphonooxypyruvate + NADH + H+ (R01513, EC 1.1.1.95). Catalysed by D-3-phosphoglycerate dehydrogenase / 2-oxoglutarate reductase: serA (KDW03_11440).
  Chorismate <=> Prephenate (R01715, EC 5.4.99.5). Catalysed by chorismate mutase / prephenate dehydratase: pheA (KDW03_06560).
  Prephenate <=> Phenylpyruvate. Prephenate <=> Phenylpyruvate + H2O + CO2 (R01373, EC 4.2.1.51). Catalysed by chorismate mutase / prephenate dehydratase: pheA.
  Phenylpyruvate <=> L-Phenylalanine. L-Phenylalanine + 2-Oxoglutarate <=> Phenylpyruvate + L-Glutamate (R00694, EC 2.6.1.1). Catalysed by aspartate aminotransferase: KDW03_11980.
  alpha-D-Glucose 6-phosphate <=> D-Glucose 1-phosphate. D-Glucose 1-phosphate <=> alpha-D-Glucose 6-phosphate (R00959, EC 5.4.2.2). Catalysed by phosphoglucomutase: KDW03_00105.
  L-Arogenate <=> L-Phenylalanine. L-Arogenate <=> L-Phenylalanine + H2O + CO2 (R00691, EC 4.2.1.51). Catalysed by chorismate mutase / prephenate dehydratase: pheA.
  Hexadecanoic acid <=> Palmitoyl-CoA. ATP + Hexadecanoic acid + CoA <=> AMP + Palmitoyl-CoA + Diphosphate (R01280, EC 6.2.1.3). Catalysed by long-chain-fatty-acid---CoA ligase: KDW03_01390.
  Ubiquinone + NADH + H+ => Ubiquinol + NAD+. Ubiquinone + NADH + H+ + 4 H+ <=> Ubiquinol + NAD+ + 4 H+ (R11945, EC 7.1.1.2). Catalysed by NADH-quinone oxidoreductase subunit E: KDW03_01360; NADH-quinone oxidoreductase subunit F: nuoF (KDW03_01345).
  D-Ribose 5-phosphate <=> 5-Phospho-alpha-D-ribose 1-diphosphate. ATP + D-Ribose 5-phosphate <=> AMP + 5-Phospho-alpha-D-ribose 1-diphosphate (R01049, EC 2.7.6.1). Catalysed by ribose-phosphate pyrophosphokinase: KDW03_12160.
  Malonyl-[acyl-carrier protein] + Hexadecanoyl-[acp] <=> 3-Oxostearoyl-[acp]. Hexadecanoyl-[acp] + Malonyl-[acyl-carrier protein] <=> 3-Oxostearoyl-[acp] + Acyl-carrier protein + CO2 (R07762, EC 2.3.1.179). Catalysed by 3-oxoacyl-[acyl-carrier-protein] synthase II: fabF.
  3-Oxostearoyl-[acp] <=> (3R)-3-Hydroxyoctadecanoyl-[acyl-carrier protein]. 3-Oxostearoyl-[acp] + NADPH + H+ <=> (3R)-3-Hydroxyoctadecanoyl-[acyl-carrier protein] + NADP+ (R07763, EC 1.1.1.100). Catalysed by 3-oxoacyl-[acyl-carrier protein] reductase: fabG.
  (3R)-3-Hydroxyoctadecanoyl-[acyl-carrier protein] <=> (2E)-Octadecenoyl-[acp]. (3R)-3-Hydroxyoctadecanoyl-[acyl-carrier protein] <=> (2E)-Octadecenoyl-[acp] + H2O (R07764, EC 2.3.1.-, 4.2.1.-). Catalysed by 3-hydroxyacyl-[acyl-carrier-protein] dehydratase: fabZ.
  Propanoyl-CoA <=> Propanoyl phosphate. Propanoyl-CoA + Orthophosphate <=> Propanoyl phosphate + CoA (R00921, EC 2.3.1.8). Catalysed by phosphate acetyltransferase: pta.
  L-Glutamate <=> L-Glutamine. L-Glutamine + H2O <=> L-Glutamate + Ammonia (R00256, EC 3.5.1.2, 6.3.5.5). Catalysed by carbamoyl-phosphate synthase large subunit: carB; carbamoyl-phosphate synthase small subunit: carA; phosphoribosylformylglycinamidine synthase subunit PurQ / glutaminase: purQ.
  L-Glutamate <=> D-Glutamate (R00260, EC 5.1.1.3). Catalysed by glutamate racemase: KDW03_06650.
  2-Oxoglutarate <=> L-Glutamate. 2 L-Glutamate + NADP+ <=> L-Glutamine + 2-Oxoglutarate + NADPH + H+ (R00114, EC 1.4.1.13). Catalysed by glutamate synthase (NADPH) small chain: gltA.
  (4R)-4-Hydroxy-2-oxoglutarate <=> L-erythro-4-Hydroxyglutamate. L-erythro-4-Hydroxyglutamate + 2-Oxoglutarate <=> (4R)-4-Hydroxy-2-oxoglutarate + L-Glutamate (R05052, EC 2.6.1.1). Catalysed by aspartate aminotransferase: KDW03_11980.
  L-Serine + Glyoxylate <=> Glycine + Hydroxypyruvate. L-Serine + Pyruvate <=> Hydroxypyruvate + L-Alanine (R00585, EC 2.6.1.51). Catalysed by serine---pyruvate transaminase: KDW03_09150, KDW03_11490.
  Ammonia <=> Hydroxylamine. Ammonia + NAD+ + H2O <=> Hydroxylamine + NADH + H+ (R00143, EC 1.7.99.1). Catalysed by hydroxylamine reductase: hcp (KDW03_09540).
  alpha-D-Ribose 1,2-cyclic phosphate 5-phosphate <=> D-Ribose 1,5-bisphosphate. alpha-D-Ribose 1,2-cyclic phosphate 5-phosphate + H2O <=> D-Ribose 1,5-bisphosphate (R10205, EC 3.1.4.55). Catalysed by phosphoribosyl 1,2-cyclic phosphate phosphodiesterase: KDW03_10765.
  Acetyl phosphate <=> Acetate. Acetyl phosphate + H2O <=> Acetate + Orthophosphate (R00317, EC 3.6.1.7). Catalysed by acylphosphatase: KDW03_10010.
  Pyruvate <=> (R)-Lactate. (R)-Lactate + NAD+ <=> Pyruvate + NADH + H+ (R00704, EC 1.1.1.28). Catalysed by D-lactate dehydrogenase: KDW03_05290.
  L-Cysteate <=> 3-Sulfopyruvate. L-Cysteate + 2-Oxoglutarate <=> 3-Sulfopyruvate + L-Glutamate (R02433, EC 2.6.1.1). Catalysed by aspartate aminotransferase: KDW03_11980.
  D-Alanine <=> D-Alanyl-D-alanine. ATP + 2 D-Alanine <=> ADP + Orthophosphate + D-Alanyl-D-alanine (R01150, EC 6.3.2.4). Catalysed by D-alanine-D-alanine ligase: KDW03_11145.
  3-Sulfinylpyruvate <=> 3-Sulfino-L-alanine. 3-Sulfino-L-alanine + 2-Oxoglutarate <=> 3-Sulfinylpyruvate + L-Glutamate (R02619, EC 2.6.1.1). Catalysed by aspartate aminotransferase: KDW03_11980.
  L-Cysteine + [Enzyme]-cysteine <=> [Enzyme]-S-sulfanylcysteine. [Enzyme]-cysteine + L-Cysteine <=> [Enzyme]-S-sulfanylcysteine + L-Alanine (R07460, EC 2.8.1.7). Catalysed by cysteine desulfurase: KDW03_09860.
  Mercaptopyruvate <=> L-Cysteine. L-Cysteine + 2-Oxoglutarate <=> Mercaptopyruvate + Glutamate (R00896, EC 2.6.1.1). Catalysed by aspartate aminotransferase: KDW03_11980.
  Phosphoenolpyruvate <=> Pyruvate. Nucleoside triphosphate + Pyruvate <=> NDP + Phosphoenolpyruvate (R02320, EC 2.7.1.40). Catalysed by pyruvate kinase: pyk.
  Oxaloacetate <=> L-Aspartate. L-Aspartate + H2O + Oxygen <=> Oxaloacetate + Ammonia + Hydrogen peroxide (R00357, EC 1.4.3.16). Catalysed by L-aspartate oxidase: nadB.
  D-Glutamate <=> D-Glutamine. D-Glutamine + H2O <=> D-Glutamate + Ammonia (R01579, EC 3.5.1.2). Catalysed by phosphoribosylformylglycinamidine synthase subunit PurQ / glutaminase: purQ.
  Mandelonitrile <=> Prunasin. Prunasin + H2O <=> Mandelonitrile + D-Glucose (R02558, EC 3.2.1.21). Catalysed by beta-glucosidase: KDW03_09230.
  Prunasin <=> Amygdalin. Prunasin + D-Glucose <=> Amygdalin + H2O (R02985, EC 3.2.1.21). Catalysed by beta-glucosidase: KDW03_09230.
  Quercetin <=> Isoquercitrin. Isoquercitrin + H2O <=> Quercetin + beta-D-Glucose (R13065, EC 3.2.1.21). Catalysed by beta-glucosidase: KDW03_09230.
  D-Fructose 6-phosphate <=> D-Fructose 1,6-bisphosphate. Diphosphate + D-Fructose 6-phosphate <=> Orthophosphate + D-Fructose 1,6-bisphosphate (R00764, EC 2.7.1.90). Catalysed by diphosphate-dependent phosphofructokinase: KDW03_11330; ATP-dependent phosphofructokinase / diphosphate-dependent phosphofructokinase: KDW03_08145.
  GDP <=> GTP. GTP + Pyruvate <=> GDP + Phosphoenolpyruvate (R00430, EC 2.7.1.40). Catalysed by pyruvate kinase: pyk.
  Guanine <=> GMP. GMP + Diphosphate <=> Guanine + 5-Phospho-alpha-D-ribose 1-diphosphate (R01229, EC 2.4.2.8). Catalysed by hypoxanthine phosphoribosyltransferase: hpt (KDW03_11315).
  Xanthine <=> Xanthosine 5'-phosphate. Xanthosine 5'-phosphate + Diphosphate <=> Xanthine + 5-Phospho-alpha-D-ribose 1-diphosphate (R02142, EC 2.4.2.8). Catalysed by hypoxanthine phosphoribosyltransferase: hpt.
  Xanthosine 5'-phosphate <=> Xanthosine. Xanthosine 5'-phosphate + H2O <=> Xanthosine + Orthophosphate (R02719, EC 3.1.3.5). Catalysed by 5'-nucleotidase: KDW03_11555.
  Xanthosine <=> Xanthine. Xanthosine + Orthophosphate <=> Xanthine + alpha-D-Ribose 1-phosphate (R02297, EC 2.4.2.1). Catalysed by purine-nucleoside phosphorylase: KDW03_09215.
  dGTP <=> dGMP. dGTP + H2O <=> dGMP + Diphosphate (R01855, EC 3.6.1.-). Catalysed by XTP/dITP diphosphohydrolase: rdgB (KDW03_01050).
  dGTP <=> Deoxyguanosine. dGTP + H2O <=> Deoxyguanosine + Triphosphate (R01856, EC 3.1.5.1). Catalysed by dGTPase: KDW03_04715.
  Deoxyguanosine <=> dGMP. dGMP + H2O <=> Deoxyguanosine + Orthophosphate (R01968, EC 3.1.3.5). Catalysed by 5'-nucleotidase: KDW03_11555.
  Deoxyguanosine <=> Guanine. Deoxyguanosine + Orthophosphate <=> Guanine + 2-Deoxy-D-ribose 1-phosphate (R01969, EC 2.4.2.1). Catalysed by purine-nucleoside phosphorylase: KDW03_09215.
  GTP <=> dGTP. GTP + Formate <=> dGTP + CO2 + H2O (R11633, EC 1.1.98.6). Catalysed by ribonucleoside-triphosphate reductase (formate): KDW03_06615.
  Tetrahydrofolate <=> 10-Formyltetrahydrofolate. 10-Formyltetrahydrofolate + H2O <=> Formate + Tetrahydrofolate (R00944, EC 3.5.1.10). Catalysed by formyltetrahydrofolate deformylase: purU (KDW03_08505).
  Folinic acid <=> 5,10-Methenyltetrahydrofolate. ATP + Folinic acid + H+ <=> ADP + Orthophosphate + 5,10-Methenyltetrahydrofolate (R02301, EC 6.3.3.2). Catalysed by 5-formyltetrahydrofolate cyclo-ligase: KDW03_01775.
  Tetrahydrofolate <=> 10-Formyltetrahydrofolate. L-Methionyl-tRNA + 10-Formyltetrahydrofolate <=> Tetrahydrofolate + N-Formylmethionyl-tRNA (R03940, EC 2.1.2.9). Catalysed by methionyl-tRNA formyltransferase: fmt (KDW03_04900).
  Tetrahydrofolate <=> 5,10-Methenyltetrahydrofolate. 5'-Phosphoribosylglycinamide + 5,10-Methenyltetrahydrofolate + H2O <=> 5'-Phosphoribosyl-N-formylglycinamide + Tetrahydrofolate (R04326, EC 2.1.2.2). Catalysed by phosphoribosylglycinamide formyltransferase 1: KDW03_00810.
  L-Methionine <=> Methanethiol. O-Acetyl-L-homoserine + Methanethiol <=> L-Methionine + Acetate (R00651, EC 2.5.1.49). Catalysed by O-acetylhomoserine (thiol)-lyase: KDW03_04300, KDW03_06940.
  Adenosine <=> Adenine. Adenosine + Orthophosphate <=> Adenine + alpha-D-Ribose 1-phosphate (R01561, EC 2.4.2.1). Catalysed by purine-nucleoside phosphorylase: KDW03_09215.
  AMP <=> Adenine. AMP + Diphosphate <=> Adenine + 5-Phospho-alpha-D-ribose 1-diphosphate (R00190, EC 2.4.2.7). Catalysed by adenine phosphoribosyltransferase: KDW03_10290.
  dATP <=> dADP. dATP + Pyruvate <=> dADP + Phosphoenolpyruvate (R01138, EC 2.7.1.40). Catalysed by pyruvate kinase: pyk.
  dADP <=> dAMP. ATP + dAMP <=> ADP + dADP (R01547, EC 2.7.4.3). Catalysed by adenylate kinase: KDW03_05995.
  dAMP <=> Deoxyadenosine. dAMP + H2O <=> Deoxyadenosine + Orthophosphate (R02088, EC 3.1.3.5). Catalysed by 5'-nucleotidase: KDW03_11555.
  Deoxyadenosine <=> Adenine. Deoxyadenosine + Orthophosphate <=> Adenine + 2-Deoxy-D-ribose 1-phosphate (R02557, EC 2.4.2.1). Catalysed by purine-nucleoside phosphorylase: KDW03_09215.
  ATP <=> dATP. ATP + Formate <=> dATP + CO2 + H2O (R11634, EC 1.1.98.6). Catalysed by ribonucleoside-triphosphate reductase (formate): KDW03_06615.
  1-(5'-Phosphoribosyl)-5-amino-4-imidazolecarboxamide <=> 5-Amino-4-imidazolecarboxyamide. 1-(5'-Phosphoribosyl)-5-amino-4-imidazolecarboxamide + Diphosphate <=> 5-Amino-4-imidazolecarboxyamide + 5-Phospho-alpha-D-ribose 1-diphosphate (R04378, EC 2.4.2.7). Catalysed by adenine phosphoribosyltransferase: KDW03_10290.
  Hypoxanthine <=> Deoxyinosine. Deoxyinosine + Orthophosphate <=> Hypoxanthine + 2-Deoxy-D-ribose 1-phosphate (R02748, EC 2.4.2.1). Catalysed by purine-nucleoside phosphorylase: KDW03_09215.
  IMP <=> Hypoxanthine. IMP + Diphosphate <=> Hypoxanthine + 5-Phospho-alpha-D-ribose 1-diphosphate (R01132, EC 2.4.2.8). Catalysed by hypoxanthine phosphoribosyltransferase: hpt.
  Dimethylallyl diphosphate <=> tRNA containing 6-isopentenyladenosine. Dimethylallyl diphosphate + tRNA adenine <=> Diphosphate + tRNA containing 6-isopentenyladenosine (R01122, EC 2.5.1.75). Catalysed by tRNA dimethylallyltransferase: miaA (KDW03_05180).
  3-Methyl-2-oxobutanoic acid <=> L-Valine. L-Valine + Pyruvate <=> 3-Methyl-2-oxobutanoic acid + L-Alanine (R01215, EC 2.6.1.66). Catalysed by alanine-synthesizing transaminase: KDW03_05630.
  D-Fructose 1-phosphate <=> Glycerone phosphate. D-Fructose 1-phosphate <=> Glycerone phosphate + D-Glyceraldehyde (R02568, EC 4.1.2.13). Catalysed by fructose-bisphosphate aldolase, class II: KDW03_11255.
  beta-D-Glucose <=> beta-D-Glucose 6-phosphate. ATP + beta-D-Glucose <=> ADP + beta-D-Glucose 6-phosphate (R01600, EC 2.7.1.2). Catalysed by glucokinase: KDW03_08485.
  CMP <=> Cytidine. CMP + H2O <=> Cytidine + Orthophosphate (R00511, EC 3.1.3.5). Catalysed by 5'-nucleotidase: KDW03_11555.
  CDP <=> CMP. ATP + CMP <=> ADP + CDP (R00512, EC 2.7.4.25). Catalysed by CMP/dCMP kinase: KDW03_12115.
  dCTP <=> dUTP. dCTP + H2O <=> dUTP + Ammonia (R02325, EC 3.5.4.13). Catalysed by dCTP deaminase: dcd (KDW03_04445).
  dUDP <=> dUMP. ATP + dUMP <=> ADP + dUDP (R02098, EC 2.7.4.9). Catalysed by dTMP kinase: tmk.
  dUTP <=> UTP. UTP + Formate <=> dUTP + CO2 + H2O (R11635, EC 1.1.98.6). Catalysed by ribonucleoside-triphosphate reductase (formate): KDW03_06615.
  CTP <=> dCTP. CTP + Formate <=> dCTP + CO2 + H2O (R11636, EC 1.1.98.6). Catalysed by ribonucleoside-triphosphate reductase (formate): KDW03_06615.
  L-Serine <=> 5,10-Methylenetetrahydromethanopterin. L-Serine + 5,6,7,8-Tetrahydromethanopterin <=> 5,10-Methylenetetrahydromethanopterin + Glycine + H2O (R09099, EC 2.1.2.1). Catalysed by glycine hydroxymethyltransferase: KDW03_09970.
  Hydroxyproline <=> L-1-Pyrroline-3-hydroxy-5-carboxylate. Hydroxyproline + NAD+ <=> L-1-Pyrroline-3-hydroxy-5-carboxylate + NADH + H+ (R03291, EC 1.5.1.2). Catalysed by pyrroline-5-carboxylate reductase: proC.
  Hydroxyproline <=> L-1-Pyrroline-3-hydroxy-5-carboxylate. Hydroxyproline + NADP+ <=> L-1-Pyrroline-3-hydroxy-5-carboxylate + NADPH + H+ (R03293, EC 1.5.1.2). Catalysed by pyrroline-5-carboxylate reductase: proC.
  alpha-D-Ribose 1-phosphate <=> D-Ribose 5-phosphate (R01057, EC 5.4.2.2). Catalysed by phosphoglucomutase: KDW03_00105.
  UMP <=> Uridine. UMP + H2O <=> Uridine + Orthophosphate (R00963, EC 3.1.3.5). Catalysed by 5'-nucleotidase: KDW03_11555.
  Thiamin diphosphate <=> Thiamin triphosphate. Thiamin diphosphate + ADP <=> Thiamin triphosphate + AMP (R11319, EC 2.7.4.3). Catalysed by adenylate kinase: KDW03_05995.
  Inositol 1-phosphate <=> myo-Inositol. Inositol 1-phosphate + H2O <=> myo-Inositol + Orthophosphate (R01185, EC 3.1.3.25). Catalysed by myo-inositol-1(or 4)-monophosphatase: KDW03_08385.
  meso-2,6-Diaminoheptanedioate <=> UDP-N-acetylmuramoyl-L-alanyl-gamma-D-glutamyl-meso-2,6-diaminopimelate. ATP + UDP-N-acetylmuramoyl-L-alanyl-D-glutamate + meso-2,6-Diaminoheptanedioate <=> ADP + Orthophosphate + UDP-N-acetylmuramoyl-L-alanyl-gamma-D-glutamyl-meso-2,6-diaminopimelate (R02788, EC 6.3.2.13). Catalysed by UDP-N-acetylmuramoyl-L-alanyl-D-glutamate--2,6-diaminopimelate ligase: KDW03_05195.
  UDP-N-acetylmuramoyl-L-alanyl-D-glutamyl-6-carboxy-L-lysyl-D-alanyl-D-alanine <=> Undecaprenyl-diphospho-N-acetylmuramoyl-L-alanyl-D-glutamyl-meso-2,6-diaminopimeloyl-D-alanyl-D-alanine. UDP-N-acetylmuramoyl-L-alanyl-D-glutamyl-6-carboxy-L-lysyl-D-alanyl-D-alanine + di-trans,poly-cis-Undecaprenyl phosphate <=> UMP + Undecaprenyl-diphospho-N-acetylmuramoyl-L-alanyl-D-glutamyl-meso-2,6-diaminopimeloyl-D-alanyl-D-alanine (R05630, EC 2.7.8.13). Catalysed by phospho-N-acetylmuramoyl-pentapeptide-transferase: KDW03_08875.
  D-Glucose + ADP-glucose <=> alpha,alpha-Trehalose. ADP-glucose + D-Glucose <=> alpha,alpha-Trehalose + ADP (R08946, EC 2.4.1.245). Catalysed by trehalose synthase: KDW03_07005.
  Cellobiose <=> D-Glucose. Cellobiose + H2O <=> 2 D-Glucose (R00306, EC 3.2.1.21). Catalysed by beta-glucosidase: KDW03_09230.
  Cellodextrin <=> Cellobiose. Cellodextrin + (n-2) H2O <=> (n-2) D-Glucose + Cellobiose (R02887, EC 3.2.1.21). Catalysed by beta-glucosidase: KDW03_09230.
  beta-D-Glucoside <=> D-Glucose. beta-D-Glucoside + H2O <=> D-Glucose + ROH (R03527, EC 3.2.1.21). Catalysed by beta-glucosidase: KDW03_09230.
  UDP-glucose <=> alpha,alpha-Trehalose. UDP-glucose + D-Glucose <=> alpha,alpha-Trehalose + UDP (R11306, EC 2.4.1.245). Catalysed by trehalose synthase: KDW03_07005.
  Nicotinate D-ribonucleotide <=> Nicotinate D-ribonucleoside. Nicotinate D-ribonucleotide + H2O <=> Nicotinate D-ribonucleoside + Orthophosphate (R03346, EC 3.1.3.5). Catalysed by 5'-nucleotidase: KDW03_11555.
  Nicotinate D-ribonucleoside <=> Nicotinate. Nicotinate D-ribonucleoside + Orthophosphate <=> Nicotinate + alpha-D-Ribose 1-phosphate + H+ (R02295, EC 2.4.2.1). Catalysed by purine-nucleoside phosphorylase: KDW03_09215.
  NAD+ <=> NADP+. ATP + NAD+ <=> ADP + NADP+ (R00104, EC 2.7.1.23). Catalysed by NAD+ kinase: KDW03_00395.
  NAD+ <=> Nicotinamide. NAD+ + Histone N6-acetyl-L-lysine + H2O <=> Nicotinamide + Histone-L-lysine + O-Acetyl-ADP-ribose + H+ (R10633, EC 2.3.1.286). Catalysed by NAD-dependent protein deacetylase/lipoamidase: KDW03_11935.
  NAD+ <=> Nicotinamide. NAD+ + Protein N6-acetyl-L-lysine + H2O <=> Nicotinamide + Protein lysine + O-Acetyl-ADP-ribose + H+ (R10634, EC 2.3.1.286). Catalysed by NAD-dependent protein deacetylase/lipoamidase: KDW03_11935.
  dGDP <=> dGTP. dGTP + Pyruvate <=> dGDP + Phosphoenolpyruvate (R01858, EC 2.7.1.40). Catalysed by pyruvate kinase: pyk.
  dGDP <=> dGMP. ATP + dGMP <=> ADP + dGDP (R02090, EC 2.7.4.8). Catalysed by guanylate kinase: gmk.
  dCDP <=> dCMP. ATP + dCMP <=> ADP + dCDP (R01665, EC 2.7.4.25). Catalysed by CMP/dCMP kinase: KDW03_12115.
  Indole <=> L-Tryptophan. L-Serine + Indole <=> L-Tryptophan + H2O (R00674, EC 4.2.1.20). Catalysed by tryptophan synthase beta chain: trpB, KDW03_04075.
  O-Phospho-L-serine <=> L-Cysteine. O-Phospho-L-serine + Hydrogen sulfide <=> L-Cysteine + Orthophosphate (R07274, EC 2.5.1.47). Catalysed by cysteine synthase: cysK.
  Thymidine <=> dTMP. dTMP + H2O <=> Thymidine + Orthophosphate (R01569, EC 3.1.3.5). Catalysed by 5'-nucleotidase: KDW03_11555.
  HCO3- <=> CO2. HCO3- + H+ <=> CO2 + H2O (R10092, EC 4.2.1.1). Catalysed by carbonic anhydrase: KDW03_02480.
  alpha-Maltose 1-phosphate <=> Amylose. alpha-Maltose 1-phosphate + Amylose(n) <=> Orthophosphate + Amylose(n+2) (R09994, EC 2.4.99.16). Catalysed by starch synthase (maltosyl-transferring): KDW03_11385.
  Starch <=> Dextrin. Starch <=> Dextrin + Maltose (R02112, EC 3.2.1.1). Catalysed by alpha-amylase: KDW03_03995, KDW03_04115, KDW03_05505.
  Maltodextrin <=> Maltose. Maltodextrin + H2O <=> Maltose (R11262, EC 3.2.1.1). Catalysed by alpha-amylase: KDW03_03995, KDW03_04115, KDW03_05505.
  Maltose <=> D-Glucose. Amylose + n D-Glucose <=> n Maltose (R05196, EC 2.4.1.25). Catalysed by 4-alpha-glucanotransferase: malQ.
  Naringenin <=> Naringenin 7-O-beta-D-glucoside. Naringenin 7-O-beta-D-glucoside + H2O <=> Naringenin + beta-D-Glucose (R13081, EC 3.2.1.21). Catalysed by beta-glucosidase: KDW03_09230.
  (S)-4-Hydroxymandelonitrile <=> Dhurrin. Dhurrin + H2O <=> (S)-4-Hydroxymandelonitrile + beta-D-Glucose (R10035, EC 3.2.1.21). Catalysed by beta-glucosidase: KDW03_09230.
  Propanoate <=> Propanoyl phosphate. ATP + Propanoate <=> ADP + Propanoyl phosphate (R01353, EC 2.7.2.1). Catalysed by acetate kinase: KDW03_03725.
  D-Tagatose 6-phosphate <=> D-Tagatose 1,6-bisphosphate. D-Tagatose 6-phosphate + ATP <=> D-Tagatose 1,6-bisphosphate + ADP (R03236, EC 2.7.1.11). Catalysed by 6-phosphofructokinase 1: KDW03_03450; ATP-dependent phosphofructokinase / diphosphate-dependent phosphofructokinase: KDW03_08145.
  D-Tagatose 6-phosphate <=> D-Tagatose 1,6-bisphosphate. CTP + D-Tagatose 6-phosphate <=> CDP + D-Tagatose 1,6-bisphosphate (R03237, EC 2.7.1.11). Catalysed by 6-phosphofructokinase 1: KDW03_03450.
  D-Tagatose 6-phosphate <=> D-Tagatose 1,6-bisphosphate. UTP + D-Tagatose 6-phosphate <=> UDP + D-Tagatose 1,6-bisphosphate (R03238, EC 2.7.1.11). Catalysed by 6-phosphofructokinase 1: KDW03_03450.
  D-Tagatose 6-phosphate <=> D-Tagatose 1,6-bisphosphate. ITP + D-Tagatose 6-phosphate <=> IDP + D-Tagatose 1,6-bisphosphate (R03239, EC 2.7.1.11). Catalysed by 6-phosphofructokinase 1: KDW03_03450.
  myo-Inositol 4-phosphate <=> myo-Inositol. myo-Inositol 4-phosphate + H2O <=> myo-Inositol + Orthophosphate (R01186, EC 3.1.3.25). Catalysed by myo-inositol-1(or 4)-monophosphatase: KDW03_08385.
  Agmatine <=> N-Carbamoylputrescine. Agmatine + H2O <=> N-Carbamoylputrescine + Ammonia (R01416, EC 3.5.3.12). Catalysed by agmatine deiminase: KDW03_01060.
  N-Carbamoylputrescine <=> Putrescine. N-Carbamoylputrescine + H2O <=> Putrescine + CO2 + Ammonia (R01152, EC 3.5.1.53). Catalysed by N-carbamoylputrescine amidase: KDW03_01055.
  Agmatine <=> N1-[(S)-3-amino-3-carboxypropyl]agmatine. N1-[(S)-3-amino-3-carboxypropyl]agmatine + NADP+ + H2O <=> Agmatine + L-Aspartate 4-semialdehyde + NADPH + H+ (R13291, EC 1.5.1.55). Catalysed by carboxyaminopropylagmatine dehydrogenase: KDW03_04810.
  N1-[(S)-3-amino-3-carboxypropyl]agmatine <=> N1-(3-Aminopropyl)agmatine. N1-[(S)-3-amino-3-carboxypropyl]agmatine <=> N1-(3-Aminopropyl)agmatine + CO2 (R13284, EC 4.1.1.127). Catalysed by carboxyaminopropylagmatine decarboxylase: nspC (KDW03_04815).
  sn-Glycerol 3-phosphate <=> Glycerone phosphate. sn-Glycerol 3-phosphate + NAD+ <=> Glycerone phosphate + NADH + H+ (R00842, EC 1.1.1.94). Catalysed by glycerol-3-phosphate dehydrogenase (NAD(P)+): KDW03_11075.
  sn-Glycerol 3-phosphate <=> Glycerone phosphate. sn-Glycerol 3-phosphate + NADP+ <=> Glycerone phosphate + NADPH + H+ (R00844, EC 1.1.1.94). Catalysed by glycerol-3-phosphate dehydrogenase (NAD(P)+): KDW03_11075.
  sn-Glycerol 3-phosphate <=> Glycerol. ATP + Glycerol <=> ADP + sn-Glycerol 3-phosphate (R00847, EC 2.7.1.30). Catalysed by glycerol kinase: glpK (KDW03_01510).
  sn-Glycerol 3-phosphate <=> Glycerone phosphate. sn-Glycerol 3-phosphate + FAD <=> Glycerone phosphate + FADH2 (R00848, EC 1.1.5.3). Catalysed by glycerol-3-phosphate dehydrogenase: KDW03_01505.
  D-Glucose 6-phosphate <=> D-Glucose. ATP + D-Glucose <=> ADP + D-Glucose 6-phosphate (R00299, EC 2.7.1.2). Catalysed by glucokinase: KDW03_08485.
  D-Glucose 6-phosphate <=> D-Fructose 6-phosphate (R00771, EC 5.3.1.9). Catalysed by glucose-6-phosphate isomerase: pgi.
  ITP <=> IMP. ITP + H2O <=> IMP + Diphosphate (R00720, EC 3.6.1.66). Catalysed by XTP/dITP diphosphohydrolase: rdgB.
  ITP <=> IDP. ATP + IDP <=> ADP + ITP (R00722, EC 2.7.4.6). Catalysed by nucleoside-diphosphate kinase: ndk.
  Dolichyl phosphate D-mannose <=> GDP-mannose + Dolichyl phosphate. GDP-mannose + Dolichyl phosphate <=> GDP + Dolichyl phosphate D-mannose (R01009, EC 2.4.1.83). Catalysed by dolichol-phosphate mannosyltransferase: KDW03_01840.
  ADP-ribose <=> D-Ribose 5-phosphate. ADP-ribose + H2O <=> AMP + D-Ribose 5-phosphate (R01054, EC 3.6.1.13, 3.6.1.-). Catalysed by ADP-ribose diphosphatase: KDW03_09415.
  O-Acetyl-L-homoserine <=> L-Homocysteine. O-Acetyl-L-homoserine + Hydrogen sulfide <=> L-Homocysteine + Acetate (R01287, EC 2.5.1.49). Catalysed by O-acetylhomoserine (thiol)-lyase: KDW03_04300, KDW03_06940.
  Deoxycytidine <=> dCMP. dCMP + H2O <=> Deoxycytidine + Orthophosphate (R01664, EC 3.1.3.5). Catalysed by 5'-nucleotidase: KDW03_11555.
  O-Acetyl-L-homoserine <=> L-Homoserine. Acetyl-CoA + L-Homoserine <=> CoA + O-Acetyl-L-homoserine (R01776, EC 2.3.1.31). Catalysed by homoserine O-acetyltransferase/O-succinyltransferase: KDW03_10025.
  O-Acetyl-L-homoserine <=> L-Homocysteine. O-Acetyl-L-homoserine + Thiosulfate + Thioredoxin + H+ <=> L-Homocysteine + Sulfite + Thioredoxin disulfide + Acetate (R02026). Catalysed by O-acetylhomoserine (thiol)-lyase: KDW03_04300, KDW03_06940.
  Nicotinamide-beta-riboside <=> Nicotinamide. Nicotinamide-beta-riboside + Orthophosphate <=> Nicotinamide + alpha-D-Ribose 1-phosphate (R02294, EC 2.4.2.1). Catalysed by purine-nucleoside phosphorylase: KDW03_09215.
  Nicotinamide-beta-riboside <=> Nicotinamide D-ribonucleotide. Nicotinamide D-ribonucleotide + H2O <=> Nicotinamide-beta-riboside + Orthophosphate (R02323, EC 3.1.3.5). Catalysed by 5'-nucleotidase: KDW03_11555.
  Nicotinamide D-ribonucleotide <=> Nicotinate D-ribonucleotide. Nicotinamide D-ribonucleotide + H2O <=> Nicotinate D-ribonucleotide + Ammonia (R02322, EC 3.5.1.42). Catalysed by nicotinamide-nucleotide amidase: KDW03_09000.
  Deoxyuridine <=> dUMP. dUMP + H2O <=> Deoxyuridine + Orthophosphate (R02102, EC 3.1.3.5). Catalysed by 5'-nucleotidase: KDW03_11555.
  Deoxyuridine <=> Uracil. Deoxyuridine + Orthophosphate <=> Uracil + 2-Deoxy-D-ribose 1-phosphate (R02484, EC 2.4.2.1). Catalysed by purine-nucleoside phosphorylase: KDW03_09215.
  beta-D-Fructose 6-phosphate <=> alpha-D-Glucose 6-phosphate. alpha-D-Glucose 6-phosphate <=> beta-D-Fructose 6-phosphate (R02740, EC 5.3.1.9). Catalysed by glucose-6-phosphate isomerase: pgi.
  3-Oxoacyl-[acyl-carrier protein] <=> (3R)-3-Hydroxyacyl-[acyl-carrier protein]. (3R)-3-Hydroxyacyl-[acyl-carrier protein] + NADP+ <=> 3-Oxoacyl-[acyl-carrier protein] + NADPH + H+ (R02767, EC 1.1.1.100). Catalysed by 3-oxoacyl-[acyl-carrier protein] reductase: fabG.
  (3R)-3-Hydroxyacyl-[acyl-carrier protein] <=> trans-2,3-Dehydroacyl-[acyl-carrier protein]. (3R)-3-Hydroxyacyl-[acyl-carrier protein] <=> trans-2,3-Dehydroacyl-[acyl-carrier protein] + H2O (R10208, EC 4.2.1.59). Catalysed by 3-hydroxyacyl-[acyl-carrier-protein] dehydratase: fabZ.
  UDP-N-acetylmuramoyl-L-alanine <=> UDP-N-acetylmuramoyl-L-alanyl-D-glutamate. ATP + UDP-N-acetylmuramoyl-L-alanine + D-Glutamate <=> ADP + Orthophosphate + UDP-N-acetylmuramoyl-L-alanyl-D-glutamate (R02783, EC 6.3.2.9). Catalysed by UDP-N-acetylmuramoylalanine--D-glutamate ligase: murD (KDW03_06235).
  UDPMurNAc(oyl-L-Ala-D-gamma-Glu-L-Lys-D-Ala-D-Ala) <=> MurAc(oyl-L-Ala-D-gamma-Glu-L-Lys-D-Ala-D-Ala)-diphospho-undecaprenol. UDPMurNAc(oyl-L-Ala-D-gamma-Glu-L-Lys-D-Ala-D-Ala) + di-trans,poly-cis-Undecaprenyl phosphate <=> UMP + MurAc(oyl-L-Ala-D-gamma-Glu-L-Lys-D-Ala-D-Ala)-diphospho-undecaprenol (R05629, EC 2.7.8.13). Catalysed by phospho-N-acetylmuramoyl-pentapeptide-transferase: KDW03_08875.
  XTP <=> Xanthosine 5'-phosphate. XTP + H2O <=> Xanthosine 5'-phosphate + Diphosphate (R02720, EC 3.6.1.66). Catalysed by XTP/dITP diphosphohydrolase: rdgB.
  UDP-N-acetylmuramoyl-L-alanine <=> UDP-N-acetylmuramate. ATP + UDP-N-acetylmuramate + L-Alanine <=> ADP + Orthophosphate + UDP-N-acetylmuramoyl-L-alanine (R03193, EC 6.3.2.8). Catalysed by UDP-N-acetylmuramate--alanine ligase: murC (KDW03_08400).
  2',3'-Cyclic AMP <=> 3'-AMP. 2',3'-Cyclic AMP + H2O <=> 3'-AMP (R03537, EC 3.1.4.16). Catalysed by 2',3'-cyclic-nucleotide 2'-phosphodiesterase: KDW03_06215.
  2',3'-Cyclic UMP <=> 3'-UMP. 2',3'-Cyclic UMP + H2O <=> 3'-UMP (R03538, EC 3.1.4.16). Catalysed by 2',3'-cyclic-nucleotide 2'-phosphodiesterase: KDW03_06215.
  Carbamate <=> Carbamoyl phosphate. ATP + Carbamate <=> ADP + Carbamoyl phosphate (R01395, EC 6.3.5.5). Catalysed by carbamoyl-phosphate synthase large subunit: carB; carbamoyl-phosphate synthase small subunit: carA.
  D-Allose 6-phosphate <=> D-Allulose 6-phosphate (R09030, EC 5.3.1.6). Catalysed by ribose 5-phosphate isomerase B: rpiB.
  Glutaminyl-tRNA <=> L-Glutamyl-tRNA(Gln). Glutaminyl-tRNA + L-Glutamate + Orthophosphate + ADP <=> L-Glutamyl-tRNA(Gln) + L-Glutamine + ATP + H2O (R03905, EC 6.3.5.7). Catalysed by aspartyl-tRNA(Asn)/glutamyl-tRNA(Gln) amidotransferase subunit A: gatA (KDW03_05405); aspartyl-tRNA(Asn)/glutamyl-tRNA(Gln) amidotransferase subunit B: gatB (KDW03_11080); aspartyl-tRNA(Asn)/glutamyl-tRNA(Gln) amidotransferase subunit C: gatC (KDW03_05230).
  L-Glutamyl-tRNA(Gln) <=> L-Glutamate. ATP + L-Glutamate + tRNA(Gln) <=> AMP + Diphosphate + L-Glutamyl-tRNA(Gln) (R03651, EC 6.1.1.24). Catalysed by nondiscriminating glutamyl-tRNA synthetase: KDW03_08780.
  2',3'-Cyclic CMP <=> 3'-CMP. 2',3'-Cyclic CMP + H2O <=> 3'-CMP (R03929, EC 3.1.4.16). Catalysed by 2',3'-cyclic-nucleotide 2'-phosphodiesterase: KDW03_06215.
  Selenohomocysteine <=> L-Selenomethionine. Selenohomocysteine + 5-Methyltetrahydropteroyltri-L-glutamate <=> L-Selenomethionine + Tetrahydropteroyltri-L-glutamate (R09365, EC 2.1.1.13, 2.1.1.14). Catalysed by 5-methyltetrahydrofolate--homocysteine methyltransferase: KDW03_03235; 5-methyltetrahydropteroyltriglutamate--homocysteine methyltransferase: metE.
  L-Selenomethionine <=> Selenomethionyl-tRNA(Met). ATP + L-Selenomethionine + tRNA(Met) <=> AMP + Diphosphate + Selenomethionyl-tRNA(Met) (R04773, EC 6.1.1.10). Catalysed by methionyl-tRNA synthetase: metG (KDW03_03720).
  2',3'-Cyclic GMP <=> Guanosine 3'-phosphate. 2',3'-Cyclic GMP + H2O <=> Guanosine 3'-phosphate (R05135, EC 3.1.4.16). Catalysed by 2',3'-cyclic-nucleotide 2'-phosphodiesterase: KDW03_06215.
  Linamarin <=> Acetone cyanohydrin. Linamarin + H2O <=> Acetone cyanohydrin + beta-D-Glucose (R10040, EC 3.2.1.21). Catalysed by beta-glucosidase: KDW03_09230.
  (S)-2-Aminobutanoate <=> 2-Oxobutanoate. (S)-2-Aminobutanoate + 2-Oxoglutarate <=> 2-Oxobutanoate + L-Glutamate (R10991, EC 2.6.1.42). Catalysed by branched-chain amino acid aminotransferase: ilvE.
  Acyl-[acyl-carrier protein] <=> Acyl phosphate. Acyl-[acyl-carrier protein] + Orthophosphate <=> Acyl phosphate + Acyl-carrier protein (R12240, EC 2.3.1.274). Catalysed by phosphate acyltransferase: plsX (KDW03_00080).
  Daidzin <=> Daidzein. Daidzin + H2O <=> Daidzein + beta-D-Glucose (R13051, EC 3.2.1.21). Catalysed by beta-glucosidase: KDW03_09230.
  Acyl-[acyl-carrier protein] + Malonyl-[acyl-carrier protein] <=> 3-Oxoacyl-[acyl-carrier protein] + CO2 + Acyl-carrier protein (R02768, EC 2.3.1.179). Catalysed by 3-oxoacyl-[acyl-carrier-protein] synthase II: fabF.

[Other genes on the map]
  KDW03_05380: V-type ATP synthase subunit A [K02117; EC 7.1.2.2, 7.2.2.1]
  KDW03_11665: V-type ATP synthase subunit A [K02117; EC 7.1.2.2, 7.2.2.1]

[Modules complete in this genome]
  Lysine biosynthesis, DAP aminotransferase pathway, aspartate => lysine (M00527)
  Valine/isoleucine biosynthesis, pyruvate => valine / 2-oxobutanoate => isoleucine (M00019)
  Cysteine biosynthesis, serine => cysteine (M00021)
  Ornithine biosynthesis, glutamate => ornithine (M00028)
  Adenine ribonucleotide biosynthesis, IMP => ADP,ATP (M00049)
  Guanine ribonucleotide biosynthesis, IMP => GDP,GTP (M00050)
  Pyrimidine ribonucleotide biosynthesis, UMP => UDP/UTP,CDP/CTP (M00052)
  beta-Oxidation, acyl-CoA synthesis (M00086)
  Citrate cycle, first carbon oxidation, oxaloacetate => 2-oxoglutarate (M00010)
  Glycolysis, core module involving three-carbon compounds (M00002)
  PRPP biosynthesis, ribose-5P => PRPP (M00005)
  Glycolysis (Embden-Meyerhof pathway), glucose => pyruvate (M00001)
  Proline biosynthesis, glutamate => proline (M00015)
  Phosphate acetyltransferase-acetate kinase pathway, acetyl-CoA => acetate (M00579)
  Leucine biosynthesis, 2-oxoisovalerate => 2-oxoisocaproate (M00432)
  Pyruvate oxidation, pyruvate => acetyl-CoA (M00307)
  dTDP-L-Rha biosynthesis, Glc-1P => dTDP-L-Rha (M00793)
  GDP-L-Fuc biosynthesis, GDP-Man => GDP-L-Fuc (M01016)

[Related pathways]
  Glycolysis / Gluconeogenesis; Citrate cycle (TCA cycle); Pentose phosphate pathway; Pentose and glucuronate interconversions; Fructose and mannose metabolism; Galactose metabolism; Fatty acid biosynthesis; Oxidative phosphorylation; Arginine biosynthesis; Purine metabolism; Pyrimidine metabolism; Alanine, aspartate and glutamate metabolism; Glycine, serine and threonine metabolism; Monobactam biosynthesis; Cysteine and methionine metabolism; Valine, leucine and isoleucine degradation; Valine, leucine and isoleucine biosynthesis; Lysine biosynthesis; Arginine and proline metabolism; Carbapenem biosynthesis; Histidine metabolism; Phenylalanine metabolism; Phenylalanine, tyrosine and tryptophan biosynthesis; beta-Alanine metabolism; Taurine and hypotaurine metabolism; Selenocompound metabolism; Cyanoamino acid metabolism; D-Amino acid metabolism; Starch and sucrose metabolism; Amino sugar and nucleotide sugar metabolism; Streptomycin biosynthesis; Polyketide sugar unit biosynthesis; Acarbose and validamycin biosynthesis; Lipopolysaccharide biosynthesis; O-Antigen nucleotide sugar biosynthesis; Exopolysaccharide biosynthesis; Peptidoglycan biosynthesis; Teichoic acid biosynthesis; Glycerolipid metabolism; Inositol phosphate metabolism; Glycerophospholipid metabolism; Pyruvate metabolism; Glyoxylate and dicarboxylate metabolism; Propanoate metabolism; Butanoate metabolism; C5-Branched dibasic acid metabolism; One carbon pool by folate; Methane metabolism; Carbon fixation by Calvin cycle; Other carbon fixation pathways; Thiamine metabolism; Riboflavin metabolism; Vitamin B6 metabolism; Nicotinate and nicotinamide metabolism; Pantothenate and CoA biosynthesis; Biotin metabolism; Folate biosynthesis; Porphyrin metabolism; Terpenoid backbone biosynthesis; Carotenoid biosynthesis; Nitrogen metabolism; Sulfur metabolism; Degradation of flavonoids; Biosynthesis of various plant secondary metabolites
